# Cardiolipin Biosynthesis CL(i-16:0/17:0/i-17:0/i-24:0) (SMP0237954)

Organism: Homo sapiens
Category: Metabolite Pathway / Metabolic

## Description
Cardiolipin (CL) is an important component of the inner mitochondrial membrane where it constitutes about 20% of the total lipid composition. It is essential for the optimal function of numerous enzymes that are involved in mitochondrial energy metabolism (Wikipedia). Cardiolipin biosynthesis occurs mainly in the mitochondria, but there also exists an alternative synthesis route for CDP-diacylglycerol that takes place in the endoplasmic reticulum. This second route may supplement this pathway. All membrane-localized enzymes are coloured dark green in the image. First, dihydroxyacetone phosphate (or glycerone phosphate) from glycolysis is used by the cytosolic enzyme glycerol-3-phosphate dehydrogenase [NAD(+)] to synthesize sn-glycerol 3-phosphate. Second, the mitochondrial outer membrane enzyme glycerol-3-phosphate acyltransferase esterifies an acyl-group to the sn-1 position of sn-glycerol 3-phosphate to form 1-acyl-sn-glycerol 3-phosphate (lysophosphatidic acid or LPA). Third, the enzyme 1-acyl-sn-glycerol-3-phosphate acyltransferase converts LPA into phosphatidic acid (PA or 1,2-diacyl-sn-glycerol 3-phosphate) by esterifying an acyl-group to the sn-2 position of the glycerol backbone. PA is then transferred to the inner mitochondrial membrane to continue cardiolipin synthesis. Fourth, magnesium-dependent phosphatidate cytidylyltransferase catalyzes the conversion of PA into CDP-diacylglycerol. Fifth, CDP-diacylglycerol--glycerol-3-phosphate 3-phosphatidyltransferase synthesizes phosphatidylglycerophosphate (PGP). Sixth, phosphatidylglycerophosphatase and protein-tyrosine phosphatase dephosphorylates PGP to form phosphatidylglycerol (PG). Last, cardiolipin synthase catalyzes the synthesis of cardiolipin by transferring a phosphatidyl group from a second CDP-diacylglycerol to PG. It requires a divalent metal cation cofactor.

## Reactions among these elements
1. Dihydroxyacetone phosphate + NADH => Glycerol 3-phosphate + NAD; catalysed by Glycerol-3-phosphate dehydrogenase [NAD(+)], cytoplasmic (GPD1)

## Proteins
Glycerol-3-phosphate dehydrogenase [NAD(+)], cytoplasmic (GPD1, P21695); 1-Acyl-sn-glycerol-3-phosphate acyltransferase epsilon (AGPAT5, Q9NUQ2); Phosphatidate cytidylyltransferase 2 (CDS2, O95674); CDP-diacylglycerol--glycerol-3-phosphate 3-phosphatidyltransferase, mitochondrial (PGS1, Q32NB8); Phosphatidylglycerophosphatase and protein-tyrosine phosphatase 1 (PTPMT1, Q8WUK0); Cardiolipin synthase (CRLS1, Q9UJA2); Glycerol-3-phosphate acyltransferase

## Genes in the diagram
GPAM

## Metabolites
CDP-DG(i-17:0/i-24:0); Coenzyme A; Cytidine monophosphate; Cytidine triphosphate; Dihydroxyacetone phosphate; Glycerol 3-phosphate; Heptadecanoyl-CoA; Hydrogen Ion; Isohexadecanoyl-CoA; NAD; NADH; PG(16:0/16:0); Phosphate; Pyrophosphate; Water

## References
PMID 16678169, PMID 21173190, PMID 22409430, PMID 18238778, PMID 16460752, PMID 24549054, PMID 7772607, PMID 14702039, PMID 17974005